Pathway: Lipopolysaccharide biosynthesis - Salmonella enterica subsp. enterica serovar Typhi CT18
KEGG pathway sty00540
Organism: Salmonella enterica subsp. enterica serovar Typhi CT18 (Prokaryotes > Bacteria > Enterobacteria > Salmonella)
The steps and any description are KEGG's general ones. This genome's genes are matched to them by orthology.
Class: Metabolism > Glycan biosynthesis and metabolism

## KDO2-lipid A biosynthesis, Raetz pathway, LpxL-LpxM type (module M00060, complete in this genome)
Step 1: UDP-N-acetyl-alpha-D-glucosamine => UDP-3-O-(3-hydroxytetradecanoyl)-N-acetylglucosamine. (3R)-3-Hydroxytetradecanoyl-[acyl-carrier protein] + UDP-N-acetyl-alpha-D-glucosamine <=> Acyl-carrier protein + UDP-3-O-(3-hydroxytetradecanoyl)-N-acetylglucosamine (R04567, EC 2.3.1.129). Catalysed by UDP-N-acetylglucosamine acyltransferase: lpxA (STY0251).
Step 2: UDP-3-O-(3-hydroxytetradecanoyl)-N-acetylglucosamine => UDP-3-O-(3-hydroxytetradecanoyl)-D-glucosamine. UDP-3-O-(3-hydroxytetradecanoyl)-N-acetylglucosamine + H2O <=> UDP-3-O-(3-hydroxytetradecanoyl)-D-glucosamine + Acetate (R04587, EC 3.5.1.108). Catalysed by UDP-3-O-[3-hydroxymyristoyl] N-acetylglucosamine deacetylase: lpxC (STY0154).
Step 3: UDP-3-O-(3-hydroxytetradecanoyl)-D-glucosamine => UDP-2,3-bis(3-hydroxytetradecanoyl)glucosamine. UDP-3-O-(3-hydroxytetradecanoyl)-D-glucosamine + (3R)-3-Hydroxytetradecanoyl-[acyl-carrier protein] <=> UDP-2,3-bis(3-hydroxytetradecanoyl)glucosamine + Acyl-carrier protein (R04550, EC 2.3.1.191). Catalysed by UDP-3-O-[3-hydroxymyristoyl] glucosamine N-acyltransferase: lpxD (STY0249).
Step 4: UDP-2,3-bis(3-hydroxytetradecanoyl)glucosamine => Lipid X. UDP-2,3-bis(3-hydroxytetradecanoyl)glucosamine + H2O <=> UMP + Lipid X (R04549, EC 3.6.1.54). Catalysed by UDP-2,3-diacylglucosamine hydrolase: ybbF (STY0583).
Step 5: UDP-2,3-bis(3-hydroxytetradecanoyl)glucosamine + Lipid X => Lipid A disaccharide. UDP-2,3-bis(3-hydroxytetradecanoyl)glucosamine + Lipid X <=> UDP + Lipid A disaccharide (R04606, EC 2.4.1.182). Catalysed by lipid-A-disaccharide synthase: lpxB (STY0252).
Step 6: Lipid A disaccharide => 2,3,2'3'-Tetrakis(3-hydroxytetradecanoyl)-D-glucosaminyl-1,6-beta-D-glucosamine 1,4'-bisphosphate. ATP + Lipid A disaccharide <=> ADP + 2,3,2'3'-Tetrakis(3-hydroxytetradecanoyl)-D-glucosaminyl-1,6-beta-D-glucosamine 1,4'-bisphosphate (R04657, EC 2.7.1.130). Catalysed by tetraacyldisaccharide 4'-kinase: lpxK (STY0986).
Step 7: 2,3,2'3'-Tetrakis(3-hydroxytetradecanoyl)-D-glucosaminyl-1,6-beta-D-glucosamine 1,4'-bisphosphate => 3-Deoxy-D-manno-octulosonyl-lipid IV(A). 2,3,2'3'-Tetrakis(3-hydroxytetradecanoyl)-D-glucosaminyl-1,6-beta-D-glucosamine 1,4'-bisphosphate + CMP-3-deoxy-D-manno-octulosonate <=> 3-Deoxy-D-manno-octulosonyl-lipid IV(A) + CMP (R04658, EC 2.4.99.12). Catalysed by 3-deoxy-D-manno-octulosonic-acid transferase: kdtA (STY4070).
Step 8: 3-Deoxy-D-manno-octulosonyl-lipid IV(A) => KDO2-lipid IVA. 3-Deoxy-D-manno-octulosonyl-lipid IV(A) + CMP-3-deoxy-D-manno-octulosonate <=> KDO2-lipid IVA + CMP (R05074, EC 2.4.99.13). Catalysed by 3-deoxy-D-manno-octulosonic-acid transferase: kdtA.
Step 9: KDO2-lipid IVA => Lauroyl-KDO2-lipid IV(A). Dodecanoyl-[acyl-carrier protein] + KDO2-lipid IVA <=> Lauroyl-KDO2-lipid IV(A) + Acyl-carrier protein (R05146, EC 2.3.1.241). Catalysed by Kdo2-lipid IVA lauroyltransferase/acyltransferase: htrB (STY1192).
Step 10: Lauroyl-KDO2-lipid IV(A) => KDO2-lipid A. Tetradecanoyl-[acp] + Lauroyl-KDO2-lipid IV(A) <=> KDO2-lipid A + Acyl-carrier protein (R05075, EC 2.3.1.243). Catalysed by lauroyl-Kdo2-lipid IVA myristoyltransferase: msbB (STY2097).

## Further reactions
  1-Dephospho-KDO2-lipid A => 1-PEtN-KDO2-lipid A. Phosphatidylethanolamine + 1-Dephospho-KDO2-lipid A <=> Diacylglycerol + 1-PEtN-KDO2-lipid A (R12202, EC 2.7.8.43). Catalysed by lipid A ethanolaminephosphotransferase: STY4492.
  4'-Dephosphorylated 1-PEtN-KDO-lipid A => H. pylori KDO-lipid A. 4'-Dephosphorylated 1-PEtN-KDO-lipid A + H2O <=> H. pylori KDO-lipid A + (R)-3-(Tetradecanoyloxy)hexadecanoic acid (R12204, EC 3.1.1.-). Catalysed by lipid A 3-O-deacylase: STY1783.
  Undecaprenyl phosphate alpha-L-Ara4N + 2,3,2'3'-Tetrakis(3-hydroxytetradecanoyl)-D-glucosaminyl-1,6-beta-D-glucosamine 1,4'-bisphosphate => Lipid IIA. Undecaprenyl phosphate alpha-L-Ara4N + 2,3,2'3'-Tetrakis(3-hydroxytetradecanoyl)-D-glucosaminyl-1,6-beta-D-glucosamine 1,4'-bisphosphate <=> Lipid IIA + di-trans,poly-cis-Undecaprenyl phosphate (R09773, EC 2.4.2.43). Catalysed by 4-amino-4-deoxy-L-arabinose transferase: pqaB (STY2531).
  Lipid IIA => Lipid IIB. Palmitoylphosphatidylcholine + Lipid IIA <=> 2-Acyl-sn-glycero-3-phosphocholine + Lipid IIB (R12206, EC 2.3.1.251). Catalysed by lipid IVA palmitoyltransferase: pagP (STY0677).
  2,3,2'3'-Tetrakis(3-hydroxytetradecanoyl)-D-glucosaminyl-1,6-beta-D-glucosamine 1,4'-bisphosphate => Lipid IVB. Palmitoylphosphatidylcholine + 2,3,2'3'-Tetrakis(3-hydroxytetradecanoyl)-D-glucosaminyl-1,6-beta-D-glucosamine 1,4'-bisphosphate <=> 2-Acyl-sn-glycero-3-phosphocholine + Lipid IVB (R12187, EC 2.3.1.251). Catalysed by lipid IVA palmitoyltransferase: pagP.
  Undecaprenyl phosphate alpha-L-Ara4N + Lipid IVB => Lipid IIB. Undecaprenyl phosphate alpha-L-Ara4N + Lipid IVB <=> Lipid IIB + di-trans,poly-cis-Undecaprenyl phosphate (R12207, EC 2.4.2.43). Catalysed by 4-amino-4-deoxy-L-arabinose transferase: pqaB.
  Deacyl-lipid IVA => Deacyl-lipid IVB. Palmitoylphosphatidylcholine + Deacyl-lipid IVA <=> 2-Acyl-sn-glycero-3-phosphocholine + Deacyl-lipid IVB (R12200, EC 2.3.1.251). Catalysed by lipid IVA palmitoyltransferase: pagP.
  KDO2-lipid IVA => (9Z)-Hexadec-9-enoyl-KDO2-lipid IV(A). Hexadecenoyl-[acyl-carrier protein] + KDO2-lipid IVA <=> (9Z)-Hexadec-9-enoyl-KDO2-lipid IV(A) + Acyl-carrier protein (R10906, EC 2.3.1.242). Catalysed by KDO2-lipid IV(A) palmitoleoyltransferase: STY2639.
  (9Z)-Hexadec-9-enoyl-KDO2-lipid IV(A) => Palmitoleoyl-myristoyl-KDO2-lipid A. Tetradecanoyl-[acp] + (9Z)-Hexadec-9-enoyl-KDO2-lipid IV(A) <=> Palmitoleoyl-myristoyl-KDO2-lipid A + Acyl-carrier protein (R12197, EC 2.3.1.243). Catalysed by lauroyl-Kdo2-lipid IVA myristoyltransferase: msbB.
  Undecaprenyl phosphate alpha-L-Ara4N + KDO2-lipid A => alpha-Kdo-(2->4)-alpha-Kdo-(2->6)-[4-P-L-Ara4N]-lipid A. KDO2-lipid A + Undecaprenyl phosphate alpha-L-Ara4N <=> alpha-Kdo-(2->4)-alpha-Kdo-(2->6)-[4-P-L-Ara4N]-lipid A + di-trans,poly-cis-Undecaprenyl phosphate (R09781, EC 2.4.2.43). Catalysed by 4-amino-4-deoxy-L-arabinose transferase: pqaB.
  KDO2-lipid A => KDO2-lipid A 1-diphosphate. di-trans,poly-cis-Undecaprenyl diphosphate + KDO2-lipid A <=> di-trans,poly-cis-Undecaprenyl phosphate + KDO2-lipid A 1-diphosphate (R11186, EC 2.7.4.29). Catalysed by Kdo2-lipid A phosphotransferase: STY2449.
  KDO2-lipid A => PEtN-KDO2-lipid A. Phosphatidylethanolamine + KDO2-lipid A <=> 1,2-Diacyl-sn-glycerol + PEtN-KDO2-lipid A (R11204, EC 2.7.8.42). Catalysed by KDO II ethanolaminephosphotransferase: yhjW (STY4162).
  KDO2-lipid A => KDO2-lipid A 1-(2-aminoethyl diphosphate). Phosphatidylethanolamine + KDO2-lipid A <=> Diacylglycerol + KDO2-lipid A 1-(2-aminoethyl diphosphate) (R11555, EC 2.7.8.43). Catalysed by lipid A ethanolaminephosphotransferase: STY4492.
  KDO2-lipid A 1-(2-aminoethyl diphosphate) => KDO2-lipid A 1,4'-bis(2-aminoethyl diphosphate). Phosphatidylethanolamine + KDO2-lipid A 1-(2-aminoethyl diphosphate) <=> Diacylglycerol + KDO2-lipid A 1,4'-bis(2-aminoethyl diphosphate) (R11557, EC 2.7.8.43). Catalysed by lipid A ethanolaminephosphotransferase: STY4492.
  KDO2-lipid A => 3'-O-Deacylated KDO2-lipid A. KDO2-lipid A + H2O <=> 3'-O-Deacylated KDO2-lipid A + (R)-3-(Tetradecanoyloxy)tetradecanoic acid (R12196, EC 3.1.1.-). Catalysed by lipid A 3-O-deacylase: STY1783.
  KDO2-lipid A => (S)-2-Hydroxymyristate-modified lipid A. KDO2-lipid A + 2-Oxoglutarate + Oxygen <=> (S)-2-Hydroxymyristate-modified lipid A + Succinate + CO2 (R12210, EC 1.14.11.-). Catalysed by beta-hydroxylase: STY4485.
  KDO2-lipid A => C16-KDO2-lipid A. Palmitoylphosphatidylcholine + KDO2-lipid A <=> 2-Acyl-sn-glycero-3-phosphocholine + C16-KDO2-lipid A (R12211, EC 2.3.1.251). Catalysed by lipid IVA palmitoyltransferase: pagP.
  D-Arabinose 5-phosphate => 3-Deoxy-D-manno-octulosonate 8-phosphate. 3-Deoxy-D-manno-octulosonate 8-phosphate + Orthophosphate <=> Phosphoenolpyruvate + D-Arabinose 5-phosphate + H2O (R03254, EC 2.5.1.55). Catalysed by 2-dehydro-3-deoxyphosphooctonate aldolase (KDO 8-P synthase): kdsA (STY1897).
  3-Deoxy-D-manno-octulosonate 8-phosphate => 3-Deoxy-D-manno-octulosonate. 3-Deoxy-D-manno-octulosonate 8-phosphate + H2O <=> 3-Deoxy-D-manno-octulosonate + Orthophosphate (R03350, EC 3.1.3.45). Catalysed by 3-deoxy-D-manno-octulosonate 8-phosphate phosphatase (KDO 8-P phosphatase): STY3495.
  3-Deoxy-D-manno-octulosonate => CMP-3-deoxy-D-manno-octulosonate. CTP + 3-Deoxy-D-manno-octulosonate <=> Diphosphate + CMP-3-deoxy-D-manno-octulosonate (R03351, EC 2.7.7.38). Catalysed by 3-deoxy-manno-octulosonate cytidylyltransferase (CMP-KDO synthetase): kdsB (STY0990).
  Sedoheptulose 7-phosphate <=> D-glycero-beta-D-manno-Heptose 7-phosphate (R05645, EC 5.3.1.28). Catalysed by D-sedoheptulose 7-phosphate isomerase: gmhA (STY0355).
  D-glycero-beta-D-manno-Heptose 7-phosphate => D-glycero-beta-D-manno-Heptose 1,7-bisphosphate. ATP + D-glycero-beta-D-manno-Heptose 7-phosphate <=> ADP + D-glycero-beta-D-manno-Heptose 1,7-bisphosphate (R05646, EC 2.7.1.167). Catalysed by D-beta-D-heptose 7-phosphate kinase / D-beta-D-heptose 1-phosphate adenosyltransferase: rfaE (STY3379).
  D-glycero-beta-D-manno-Heptose 1,7-bisphosphate => D-glycero-beta-D-manno-Heptose 1-phosphate. D-glycero-beta-D-manno-Heptose 1,7-bisphosphate + H2O <=> D-glycero-beta-D-manno-Heptose 1-phosphate + Orthophosphate (R05647, EC 3.1.3.82). Catalysed by D-glycero-D-manno-heptose 1,7-bisphosphate phosphatase: yaeD (STY0275).
  D-glycero-beta-D-manno-Heptose 1-phosphate => ADP-D-glycero-beta-D-manno-heptose. ATP + D-glycero-beta-D-manno-Heptose 1-phosphate <=> Diphosphate + ADP-D-glycero-beta-D-manno-heptose (R05644, EC 2.7.7.70). Catalysed by D-beta-D-heptose 7-phosphate kinase / D-beta-D-heptose 1-phosphate adenosyltransferase: rfaE.
  ADP-D-glycero-beta-D-manno-heptose <=> ADP-L-glycero-beta-D-manno-heptose (R05176, EC 5.1.3.20). Catalysed by ADP-L-glycero-D-manno-heptose 6-epimerase: rfaD (STY4085).
  Sedoheptulose 7-phosphate <=> D-glycero-alpha-D-manno-Heptose 7-phosphate (R09769, EC 5.3.1.28). Catalysed by D-sedoheptulose 7-phosphate isomerase: gmhA.
  D-glycero-alpha-D-manno-Heptose 1,7-bisphosphate => D-glycero-alpha-D-manno-Heptose 1-phosphate. D-glycero-alpha-D-manno-Heptose 1,7-bisphosphate + H2O <=> D-glycero-alpha-D-manno-Heptose 1-phosphate + Orthophosphate (R09771, EC 3.1.3.83). Catalysed by D-glycero-D-manno-heptose 1,7-bisphosphate phosphatase: yaeD.
  Octadecanoyl-[acyl-carrier protein] + H. pylori KDO2-lipid IVA <=> Stearoyl-KDO2-lipid IVA + Acyl-carrier protein (R12193, EC 2.3.1.-). Catalysed by Kdo2-lipid IVA lauroyltransferase/acyltransferase: htrB.
  D-Arabinose 5-phosphate <=> D-Ribulose 5-phosphate (R01530, EC 5.3.1.13). Catalysed by arabinose-5-phosphate isomerase: STY3494.
  3-Deoxy-D-manno-octulosonyl-lipid IV(A) + CMP-3-deoxy-D-manno-octulosonate <=> Di[3-deoxy-D-manno-octulosonyl]-lipid IV(A) + CMP (R06285, EC 2.4.99.13). Catalysed by 3-deoxy-D-manno-octulosonic-acid transferase: kdtA.

## Other genes on the map
  waaC (STY4083): ADP-heptose--LPS heptosyltransferase [K02841; EC 2.4.99.23]
  waaF (STY4084): ADP-heptose--LPS heptosyltransferase [K02843; EC 2.4.99.24]
  waaP (STY4073): lipopolysaccharide core biosynthesis protein [K02848; EC 2.7.1.235]
  yijP (STY3755): LPS core phosphoethanolamine transferase [K19353; EC 2.7.8.-]
  waaQ (STY4071): lipopolysaccharide core biosynthesis protein [K02849; EC 2.4.99.25]
  STY4088: glycosyltransferase [K19354; EC 2.4.1.-]
  waaY (STY4079): lipopolysaccharide core biosynthesis protein [K02850; EC 2.7.1.-]
  waaZ (STY4080): 3-deoxy-D-manno-oct-2-ulosonate III transferase WaaZ [K12981; EC 2.4.99.-]
  waaG (STY4072): lipopolysaccharide core biosynthesis protein [K02844; EC 2.4.1.-]
  waaB (STY4076): lipopolysaccharide 1,6-galactosyltransferase [K02840; EC 2.4.1.-]
  waaK (STY4081): lipopolysaccharide 1,2-N-acetylglucosaminetransferase [K03280; EC 2.4.1.56]
  waaI (STY4077): lipopolysaccharide 1,3-galactosyltransferase [K03278; EC 2.4.1.44]
  waaJ (STY4078): lipopolysaccharide 1,2-glucosyltransferase [K03279; EC 2.4.1.58]
  waaL (STY4082): O-antigen ligase [K02847; EC 2.4.99.26]

## Modules complete in this genome
  KDO2-lipid A biosynthesis, Raetz pathway, LpxL-LpxM type (M00060)
